Cardiolipin Biosynthesis CL(i-12:0/i-13:0/i-14:0/i-17:0) (SMP0051541, PW052449)

Organism: Homo sapiens
Category: Disease

Description
Cardiolipin (CL) is an important component of the inner mitochondrial membrane where it constitutes about 20% of the total lipid composition. It is essential for the optimal function of numerous enzymes that are involved in mitochondrial energy metabolism. (Wikipedia) Cardiolipin biosynthesis occurs mainly in the mitochondria, but there also exists an alternative synthesis route for CDP-diacylglycerol that takes place in the endoplasmic reticulum. This second route may supplement this pathway. All membrane-localized enzymes are coloured dark green in the image. First, dihydroxyacetone phosphate (or glycerone phosphate) from glycolysis is used by the cytosolic enzyme glycerol-3-phosphate dehydrogenase [NAD(+)] to synthesize sn-glycerol 3-phosphate. Second, the mitochondrial outer membrane enzyme glycerol-3-phosphate acyltransferase esterifies an acyl-group to the sn-1 position of sn-glycerol 3-phosphate to form 1-acyl-sn-glycerol 3-phosphate (lysophosphatidic acid or LPA). Third, the enzyme 1-acyl-sn-glycerol-3-phosphate acyltransferase converts LPA into phosphatidic acid (PA or 1,2-diacyl-sn-glycerol 3-phosphate) by esterifying an acyl-group to the sn-2 position of the glycerol backbone. PA is then transferred to the inner mitochondrial membrane to continue cardiolipin synthesis. Fourth, magnesium-dependent phosphatidate cytidylyltransferase catalyzes the conversion of PA into CDP-diacylglycerol. Fifth, CDP-diacylglycerol--glycerol-3-phosphate 3-phosphatidyltransferase synthesizes phosphatidylglycerophosphate (PGP). Sixth, phosphatidylglycerophosphatase and protein-tyrosine phosphatase dephosphorylates PGP to form phosphatidylglycerol (PG). Last, cardiolipin synthase catalyzes the synthesis of cardiolipin by transferring a phosphatidyl group from a second CDP-diacylglycerol to PG. It requires a divalent metal cation cofactor. Newly synthesized cardiolipins undergo remodeling, a process carried out by the enzyme tafazzin. A mutated tafazzin gene disrupts this post-synthetic remodeling and causes Barth syndrome (BTHS), an X-linked human disease (PMID: 16973164). BTHS patients seem to lack acyl specificity and consequently, many potential cardiolipin species can exist (PMID: 16226238).

Proteins
Phosphatidate cytidylyltransferase 2 (CDS2, O95674); Cardiolipin synthase (CRLS1, Q9UJA2); CDP-diacylglycerol--glycerol-3-phosphate 3-phosphatidyltransferase, mitochondrial (PGS1, Q32NB8); Glycerol-3-phosphate acyltransferase 1, mitochondrial (GPAM, Q9HCL2); Glycerol-3-phosphate dehydrogenase [NAD(+)], cytoplasmic (GPD1, P21695); Phosphatidylglycerophosphatase and protein-tyrosine phosphatase 1 (PTPMT1, Q8WUK0); 1-acyl-sn-glycerol-3-phosphate acyltransferase epsilon (AGPAT5, Q9NUQ2)

Metabolites
CDP-DG(i-12:0/i-13:0); CDP-DG(i-14:0/i-17:0); CL(i-12:0/i-13:0/i-14:0/i-17:0); Coenzyme A; Cytidine monophosphate; Cytidine triphosphate; Dihydroxyacetone phosphate; Glycerol 3-phosphate; Hydrogen Ion; Isododecanoyl-CoA; Isotridecanoyl-CoA; LPA(i-12:0/0:0); NAD; NADH; PA(i-12:0/i-13:0); PG(i-12:0/i-13:0); PGP(i-12:0/i-13:0); Phosphate; Pyrophosphate; Water

Reactions and transport
1. NADH + Dihydroxyacetone phosphate + Hydrogen Ion => NAD + Glycerol 3-phosphate; catalyst: Glycerol-3-phosphate dehydrogenase [NAD(+)], cytoplasmic (GPD1)
2. Isododecanoyl-CoA + Glycerol 3-phosphate => Coenzyme A + LPA(i-12:0/0:0); catalyst: Glycerol-3-phosphate acyltransferase 1, mitochondrial (GPAM)
3. LPA(i-12:0/0:0) + Isotridecanoyl-CoA => PA(i-12:0/i-13:0) + Coenzyme A; catalyst: 1-acyl-sn-glycerol-3-phosphate acyltransferase epsilon (AGPAT5)
4. PA(i-12:0/i-13:0) + Cytidine triphosphate => Pyrophosphate + CDP-DG(i-12:0/i-13:0); catalyst: Phosphatidate cytidylyltransferase 2 (CDS2); EC 2.7.7.41
5. CDP-DG(i-12:0/i-13:0) + Glycerol 3-phosphate => Cytidine monophosphate + PGP(i-12:0/i-13:0); catalyst: CDP-diacylglycerol--glycerol-3-phosphate 3-phosphatidyltransferase, mitochondrial (PGS1); EC 2.7.8.5
6. Water + PGP(i-12:0/i-13:0) => PG(i-12:0/i-13:0) + Phosphate; catalyst: Phosphatidylglycerophosphatase and protein-tyrosine phosphatase 1 (PTPMT1)
7. PG(i-12:0/i-13:0) + CDP-DG(i-14:0/i-17:0) => Cytidine monophosphate + CL(i-12:0/i-13:0/i-14:0/i-17:0); catalyst: Cardiolipin synthase (CRLS1)

Linked pathways
Glycolysis via Dihydroxyacetone phosphate

References
PMID 16678169, PMID 21173190, PMID 22409430, PMID 18238778, PMID 16460752, PMID 24549054, PMID 7772607, PMID 14702039, PMID 17974005